Sulfur metabolism in Saccharomyces cerevisiae S288C
Subsystem of Model Exported from COBRA Toolbox (hongzhonglu/yeast_GEM_multi_omics_analysis), a genome-scale metabolic model of Saccharomyces cerevisiae S288C. It holds 13 reactions and 12 genes.

1. thiosulfate:cyanide sulfurtranserase (r_4326)
   hydrogen cyanide + thiosulfate <-> 2 H+ + sulphite + thiocyanate  (cytoplasm)
   Genes: TUM1 or RDL1 or RDL2
   Note: added after new annotation (PR #142) | MetaNetX ID curated (PR #220) | model.S(606,3687) curated (PR #222)

2. hypotaurine:NAD+ oxidoreductase (r_4354)
   H2O + NAD + hypotaurine -> H+ + NADH + taurine  (cytoplasm)

3. FMNH2-dependent alkanesulfonate monooxygenase (r_4432)
   FMNH2 + oxygen + 2-hydroxyethane-1-sulfonate -> FMN + glycolaldehyde + 2 H+ + H2O + sulphite  (cytoplasm)

4. sulfite reductase (NADPH2) (r_1027)
   4 H+ + 3 NADPH + sulphite -> 3 H2O + hydrogen sulfide + 3 NADP(+)  (cytoplasm)
   Genes: MET10 and MET5
   Note: model.S(601,786) curated (PR #222)

5. Hydrogen sulfide oxidation (r_4481)
   hydrogen sulfide + 2 oxygen -> H+ + sulphate  (cytoplasm)
   Note: added after the Biolog update (PR #149); general sulfur metabolism_S Source

6. sulfate adenylyltransferase (ADP) (r_1026)
   ADP + H+ + sulphate -> 5'-adenylyl sulfate + phosphate  (cytoplasm)
   Genes: APA1

7. adenylyl-sulfate kinase (r_0154)
   5'-adenylyl sulfate + ATP -> 3'-phospho-5'-adenylyl sulfate + ADP + H+  (cytoplasm)
   Genes: MET14

8. phosphoadenylyl-sulfate reductase (thioredoxin) (r_0883)
   3'-phospho-5'-adenylyl sulfate + TRX1 -> adenosine 3',5'-bismonophosphate + H+ + sulphite + TRX1 disulphide  (cytoplasm)
   Genes: (TRX2 and MET16) or (TRX1 and MET16)
   Note: model.S(601,680) curated (PR #222)

9. 3',5'-bisphosphate nucleotidase (r_0032)
   adenosine 3',5'-bismonophosphate + H2O -> AMP + phosphate  (cytoplasm)
   Genes: MET22

10. 3-mercaptopyruvate sulfurtransferase (r_4703)
   TRX1 + 3-mercaptopyruvate <-> hydrogen sulfide + pyruvate + TRX1 disulphide  (cytoplasm)
   Genes: TUM1
   Note: Sulfur volatiles curation (PR #296)

11. trithionate thiosulfohydrolase (r_4707)
   H2O + trithionate <-> sulphate + thiosulfate  (cytoplasm)
   Note: Sulfur volatiles curation (PR #296)

12. L-cysteine hydrogen-sulfide-lyase (deaminating; pyruvate-forming) (r_4701)
   H2O + L-cysteine <-> ammonium + pyruvate + hydrogen sulfide  (cytoplasm)
   Genes: IRC7
   Note: Sulfur volatiles curation (PR #296)

13. L-cysteine:2-oxoglutarate aminotransferase (r_4702)
   2-oxoglutarate + L-cysteine <-> L-glutamate + 3-mercaptopyruvate  (cytoplasm)
   Note: Sulfur volatiles curation (PR #296)

Genes: MET22, MET14, TRX2, MET16, TRX1, APA1, MET10, MET5, TUM1, RDL1, RDL2, IRC7